One subsystem of filtered-Reactions.tbl (DriesClose/Validation-PaRMMoSaHN), a genome-scale metabolic model of an organism or community that the file does not name: 11 reactions and 15 genes.

1. beta-alanine:2-oxoglutarate aminotransferase, EC 2.6.1.19
   2-Oxoglutarate + beta-Alanine <=> L-Glutamate + 3-Oxopropanoate  (cytosol)
   KEGG R00908; MetaNetX MNXR95862

2. 4-Aminobutanoate:2-oxoglutarate aminotransferase, EC 2.6.1.19
   2-Oxoglutarate + GABA <=> L-Glutamate + 4-Oxobutanoate  (cytosol)
   Genes: HFBJIN_10025
   KEGG R01648; MetaNetX MNXR95186

3. 4-Hydroxybutanoate:NAD+ oxidoreductase, EC 1.1.1.61
   NAD + 4-Hydroxybutanoate <=> H+ + NADH + 4-Oxobutanoate  (cytosol)
   Genes: HFBJIN_25255
   KEGG R01644; MetaNetX MNXR100140

4. 4-hydroxybutanoyl-CoA hydro-lyase, EC 4.2.1.120
   4-Hydroxybutyryl-CoA => H2O + 3-Butenoyl-CoA  (cytosol)
   Genes: HFBJIN_10925
   KEGG R05337; MetaNetX MNXR95008

5. 4-hydroxybutanoyl-CoA dehydratase, EC 4.2.1.120
   4-Hydroxybutyryl-CoA => H2O + Crotonyl-CoA  (cytosol)
   Genes: HFBJIN_10925

6. Butyryl-CoA dehydrogenase (Etf complex), EC 1.3.1.109
   2 NADH + Crotonyl-CoA + 2 Oxidizedferredoxin => 2 NAD + Butyryl-CoA + 2 Reducedferredoxin  (cytosol)
   Genes: HFBJIN_01670 or HFBJIN_01735 or HFBJIN_10570 or HFBJIN_14935

7. Butanoyl-CoA:acetate CoA-transferase, EC 2.8.3.1, 2.8.3.8
   Acetate + Butyryl-CoA <=> Acetyl-CoA + Butyrate  (cytosol)
   Genes: (HFBJIN_10585 or HFBJIN_17070 or HFBJIN_17395 or HFBJIN_19550 or HFBJIN_23095) and (HFBJIN_13680 or HFBJIN_15120 or HFBJIN_19625)
   KEGG R01179; MetaNetX MNXR106854

8. Acetoacetyl-CoA:acetate CoA-transferase, EC 2.8.3.1, 2.8.3.8
   Acetate + Acetoacetyl-CoA <=> Acetyl-CoA + Acetoacetate  (cytosol)
   Genes: (HFBJIN_10585 or HFBJIN_17070 or HFBJIN_17395 or HFBJIN_19550 or HFBJIN_23095) and (HFBJIN_13680 or HFBJIN_15120 or HFBJIN_19625)
   KEGG R01359; MetaNetX MNXR95193

9. 3-hydroxy-5-oxohexanoyl-CoA:acetate CoA-transferase, EC 2.8.3.1, 2.8.3.8
   H+ + Acetyl-CoA + 3-Hydroxy-5-oxohexanoate <=> Acetate + 3-Hydroxy-5-oxohexanoyl-CoA  (cytosol)
   Genes: (HFBJIN_10585 or HFBJIN_17070 or HFBJIN_17395 or HFBJIN_19550 or HFBJIN_23095) and (HFBJIN_13680 or HFBJIN_15120 or HFBJIN_19625)
   KEGG R07832; MetaNetX MNXR111417

10. Acyl-CoA:acetate CoA-transferase, EC 2.8.3.1, 2.8.3.8
   Acetate + Acyl-CoA => H+ + Acetyl-CoA + Alkanate  (cytosol)
   Genes: (HFBJIN_10585 or HFBJIN_17070 or HFBJIN_17395 or HFBJIN_19550 or HFBJIN_23095) and (HFBJIN_13680 or HFBJIN_15120 or HFBJIN_19625)
   KEGG R00393; MetaNetX MNXR106511

11. Acetyl-CoA:hexanoate-CoA transferase, EC 2.8.3.1, 2.8.3.8
   Acetyl-CoA + Hexanoate <=> Acetate + Hexanoyl-CoA  (cytosol)
   Genes: (HFBJIN_10585 or HFBJIN_17070 or HFBJIN_17395 or HFBJIN_19550 or HFBJIN_23095) and (HFBJIN_13680 or HFBJIN_15120 or HFBJIN_19625)

Genes: HFBJIN_10585, HFBJIN_17070, HFBJIN_17395, HFBJIN_19550, HFBJIN_23095, HFBJIN_13680, HFBJIN_15120, HFBJIN_19625, HFBJIN_25255, HFBJIN_10025, HFBJIN_10925, HFBJIN_01670, HFBJIN_01735, HFBJIN_10570, HFBJIN_14935

Subsystem: 4-aminobutanoate degradation V